ammonia assimilation cycle III in an organism or community that the file does not name
Subsystem of Soybean_GSMM (LucianaMartins26/DielModels), a genome-scale metabolic model of an organism or community that the file does not name. It holds 3 reactions and 14 genes.
The model file names no subsystems; reactions are grouped by the subsystem or pathway that their identifiers have in BiGG, VMH, KEGG or MetaCyc, so a group may be only a fragment of its pathway.

reaction | equation | compartment | EC | gene rule | PMID
L-Glutamate:ammonia ligase (ADP-forming) | ammonium + ATP + L-glutamate → ADP + L-glutamine + H+ + phosphate | cytosol | - | GN7V-47920 or GN7V-50185 or GN7V-50283 or GN7V-53236 or GN7V-55666 or GN7V-56667 or GN7V-56833 or GN7V-56947 or GN7V-57534 or GN7V-60144 or GN7V-61211 or GN7V-61885 or GN7V-63540 or GN7V-63589 | -
L-Glutamate:ammonia ligase (ADP-forming) | ammonium + ATP + L-glutamate → ADP + L-glutamine + H+ + phosphate | mitochondrion | - | GN7V-47920 or GN7V-50185 or GN7V-50283 or GN7V-53236 or GN7V-55666 or GN7V-56667 or GN7V-56833 or GN7V-56947 or GN7V-57534 or GN7V-60144 or GN7V-61211 or GN7V-61885 or GN7V-63540 or GN7V-63589 | -
L-Glutamate:ammonia ligase (ADP-forming) | ammonium + ATP + L-glutamate → ADP + L-glutamine + H+ + phosphate | compartment p | - | GN7V-47920 or GN7V-50185 or GN7V-50283 or GN7V-53236 or GN7V-55666 or GN7V-56667 or GN7V-56833 or GN7V-56947 or GN7V-57534 or GN7V-60144 or GN7V-61211 or GN7V-61885 or GN7V-63540 or GN7V-63589 | -